One subsystem of E. coli iJR904 (bioasp/meneco-pp), a genome-scale metabolic model of an organism or community that the file does not name: 97 reactions.
The model file names no subsystems; reactions are grouped by the subsystem or pathway that their identifiers have in BiGG, VMH, KEGG or MetaCyc, so a group may be only a fragment of its pathway.

1. Silver transport out via proton antiport
   Silver [cytosol] + H+ [extraorganism] -> H+ [cytosol] + Silver [extraorganism]

2. Aerobactin reductase
   2 arbtn-fe3 + FADH2 -> 2 H+ + 2 Fe2+ + FAD + 2 Aerobactin minus Fe3  (cytosol)

3. Aerobactin secretion (to periplasm)
   Aerobactin minus Fe3 [cytosol] + H+ [periplasm] -> H+ [cytosol] + Aerobactin minus Fe3 [periplasm]

4. Iron (Fe+2) transport out via proton antiport (periplasm)
   Fe2+ [cytosol] + H+ [periplasm] -> H+ [cytosol] + Fe2+ [periplasm]

5. Iron (II) transport via ABC system (periplasm)
   ATP C10H12N5O13P3 [cytosol] + H2O [cytosol] + Fe2+ [periplasm] -> ADP C10H12N5O10P2 [cytosol] + H+ [cytosol] + Phosphate [cytosol] + Fe2+ [cytosol]

6. Iron (II) transport in via proton symport (periplasm)
   Fe2+ [periplasm] + H+ [periplasm] -> H+ [cytosol] + Fe2+ [cytosol]

7. Iron (+2) transport in via permease (no H+)
   Fe2+ [periplasm] -> Fe2+ [cytosol]

8. Ferroxidase, EC 1.16.3.1
   4 Fe2+ + 4 H+ + O2 -> 2 H2O + 4 Iron (Fe3+)  (periplasm)

9. Iron (III) transport via ABC system (periplasm to cytoplasm), EC 3.6.3.30
   ATP C10H12N5O13P3 [cytosol] + H2O [cytosol] + Iron (Fe3+) [periplasm] -> ADP C10H12N5O10P2 [cytosol] + H+ [cytosol] + Iron (Fe3+) [cytosol] + Phosphate [cytosol]

10. Aerobactin reductase
   2 arbtn-fe3 + Reduced FMN -> 2 H+ + FMN C17H19N4O9P + 2 Fe2+ + 2 Aerobactin minus Fe3  (cytosol)

11. Aerobactin reductase
   2 arbtn-fe3 + Reduced riboflavin -> 2 H+ + Riboflavin C17H20N4O6 + 2 Fe2+ + 2 Aerobactin minus Fe3  (cytosol)

12. Aerobactin Fe-loading reaction (spontaneous)
   Aerobactin minus Fe3 + Iron (Fe3+) -> arbtn-fe3  (extraorganism)

13. Calcium (Ca+2) transport out via proton antiport (periplasm)
   Calcium [cytosol] + H+ [periplasm] -> H+ [cytosol] + Calcium [periplasm]

14. Calcium / sodium antiporter (1:1)
   Calcium [cytosol] + Sodium [periplasm] <-> Calcium [periplasm] + Sodium [cytosol]

15. Chloride transport out via proton antiport (2:1) (periplasm)
   H+ [cytosol] + 2 Chloride [periplasm] -> 2 Chloride [cytosol] + H+ [periplasm]

16. Coprogen(Fe(III)) reductase
   2 Coprogen + FADH2 -> 2 H+ + 2 Fe2+ + FAD + 2 cpgn-un  (cytosol)

17. Coprogen unloaded secretion
   cpgn-un [cytosol] + H+ [periplasm] -> H+ [cytosol] + cpgn-un [periplasm]

18. Coprogen(Fe(III)) reductase
   2 Coprogen + Reduced FMN -> 2 H+ + FMN C17H19N4O9P + 2 Fe2+ + 2 cpgn-un  (cytosol)

19. Coprogen(Fe(III)) reductase
   2 Coprogen + Reduced riboflavin -> 2 H+ + Riboflavin C17H20N4O6 + 2 Fe2+ + 2 cpgn-un  (cytosol)

20. Coprogen Fe-loading reaction (spontaneaous)
   cpgn-un + Iron (Fe3+) -> Coprogen  (extraorganism)

21. Copper (Cu +1) ABC transporter (periplasm), EC 3.6.3.54
   ATP C10H12N5O13P3 [cytosol] + Cu+ [cytosol] + H2O [cytosol] -> ADP C10H12N5O10P2 [cytosol] + H+ [cytosol] + Cu+ [periplasm] + Phosphate [cytosol]

22. Cuprous Oxidase (Cu+1), EC 1.16.3
   4 Cu+ + 4 H+ + O2 -> 2 H2O + 4 Copper  (periplasm)

23. Copper transport in via permease (no H+)
   Copper [periplasm] -> Copper [cytosol]

24. Copper (Cu+2) ABC transporter (periplasm), EC 3.6.3, 3.6.3.4
   ATP C10H12N5O13P3 [cytosol] + Copper [cytosol] + H2O [cytosol] -> ADP C10H12N5O10P2 [cytosol] + H+ [cytosol] + Phosphate [cytosol] + Copper [periplasm]

25. Cyanide sulfurtransferase (periplasmic), EC 2.8.1.1
   Hydrogen cyanide + Thiosulfate -> Thiocyanate + Sulfite + H+  (periplasm)

26. FMNH2-dependent monooxygenase, EC 1.14.14.5
   Reduced FMN + Isethionic acid + O2 -> Sulfite + H+ + FMN C17H19N4O9P + Glycolaldehyde + H2O  (cytosol)

27. FMNH2-dependent monooxygenase (methanesulfonate), EC 1.14.14.34, 1.14.14.5, 1.14.14.
   Reduced FMN + Methanesulfonate + O2 -> Sulfite + H+ + FMN C17H19N4O9P + Formaldehyde + H2O  (cytosol)

28. FMNH2-dependent monooxygenase (butanesulfonate), EC 1.14.14.5
   Butanesulfonate + Reduced FMN + O2 -> Sulfite + H+ + FMN C17H19N4O9P + H2O + Butanal C4H8O  (cytosol)

29. Iron transport from ferric-dicitrate via ABC system (periplasm)
   ATP C10H12N5O13P3 [cytosol] + H2O [cytosol] + Fe(III)dicitrate [periplasm] -> ADP C10H12N5O10P2 [cytosol] + H+ [cytosol] + Iron (Fe3+) [cytosol] + 2 Citrate [cytosol] + Phosphate [cytosol]

30. Ferric 2,3-dihydroxybenzoylserine transport via ABC system (periplasm)
   ATP C10H12N5O13P3 [cytosol] + H2O [cytosol] + Ferric 2,3-dihydroxybenzoylserine [periplasm] -> ADP C10H12N5O10P2 [cytosol] + H+ [cytosol] + Ferric 2,3-dihydroxybenzoylserine [cytosol] + Phosphate [cytosol]

31. Release of Fe(III) from ferric 2,3-dihydroxybenzoylserine
   Ferric 2,3-dihydroxybenzoylserine -> Iron (Fe3+) + 2,3-dihydroxybenzoylserine  (cytosol)

32. Fe(III)hydroxamate reductase
   FADH2 + 2 Fe(III)hydroxamate -> 2 H+ + 2 fe3hox-un + 2 Fe2+ + FAD  (cytosol)

33. Fe(III)hydroxamate unloaded secretion
   fe3hox-un [cytosol] + H+ [periplasm] -> H+ [cytosol] + fe3hox-un [periplasm]

34. Fe(III)hydroxamate unloaded secretion (extracellular)
   fe3hox-un [periplasm] + H+ [periplasm] -> H+ [cytosol] + fe3hox-un [extraorganism]

35. Fe(III) hydroxamate Fe-loading reaction (spontaneaous)
   Iron (Fe3+) + fe3hox-un -> Fe(III)hydroxamate  (extraorganism)

36. Fe(III)hydroxamate reductase
   2 Fe(III)hydroxamate + Reduced riboflavin -> 2 H+ + 2 fe3hox-un + Riboflavin C17H20N4O6 + 2 Fe2+  (cytosol)

37. Ferrichrome transport via ABC system (periplasm), EC 3.6.3.34
   ATP C10H12N5O13P3 [cytosol] + H2O [cytosol] + Ferrichrome [periplasm] -> ADP C10H12N5O10P2 [cytosol] + H+ [cytosol] + Phosphate [cytosol] + Ferrichrome [cytosol]

38. Ferrichrome reductase
   FADH2 + 2 Ferrichrome -> 2 H+ + 2 fecrm-un + 2 Fe2+ + FAD  (cytosol)

39. Ferrichrome (minus Fe) secretion (to periplasm)
   fecrm-un [cytosol] + H+ [periplasm] -> fecrm-un [periplasm] + H+ [cytosol]

40. Ferrichrome reductase
   2 Ferrichrome + Reduced FMN -> 2 H+ + FMN C17H19N4O9P + 2 fecrm-un + 2 Fe2+  (cytosol)

41. Ferrichrome reductase
   2 Ferrichrome + Reduced riboflavin -> 2 H+ + 2 fecrm-un + Riboflavin C17H20N4O6 + 2 Fe2+  (cytosol)

42. Fe-enterobactin transport via ABC system (periplasm), EC 3.6.3.34
   ATP C10H12N5O13P3 [cytosol] + H2O [cytosol] + Fe-enterobactin [periplasm] -> ADP C10H12N5O10P2 [cytosol] + H+ [cytosol] + Phosphate [cytosol] + Fe-enterobactin [cytosol]

43. Enterochelin Esterase (Fe containing)
   Fe-enterobactin + 3 H2O -> 3 H+ + Iron (Fe3+) + 3 2,3-dihydroxybenzoylserine  (cytosol)

44. Fe-enterobactin reduction (Fe(III)-unloading)
   FADH2 + 2 Fe-enterobactin -> 2 H+ + 2 Enterochelin + 2 Fe2+ + FAD  (cytosol)

45. Enterochelin Esterase, EC 3.1.1
   Enterochelin + 3 H2O -> 3 H+ + 3 2,3-dihydroxybenzoylserine  (cytosol)

46. Fe-enterobactin reduction (Fe(III)-unloading)
   2 Fe-enterobactin + Reduced FMN -> 2 H+ + FMN C17H19N4O9P + 2 Enterochelin + 2 Fe2+  (cytosol)

47. Fe-enterobactin reduction (Fe(III)-unloading)
   2 Fe-enterobactin + Reduced riboflavin -> 2 H+ + 2 Enterochelin + Riboflavin C17H20N4O6 + 2 Fe2+  (cytosol)

48. Enterochelin transport (secretion periplasm)
   Enterochelin [periplasm] + H+ [periplasm] -> H+ [cytosol] + Enterochelin [extraorganism]

49. Enterobactin Fe(III) binding (spontaneous)
   Enterochelin + Iron (Fe3+) -> Fe-enterobactin  (extraorganism)

50. Ferroxamine transport via ABC system (periplasm)
   ATP C10H12N5O13P3 [cytosol] + H2O [cytosol] + Generic ferrioxamine-Fe-III [periplasm] -> ADP C10H12N5O10P2 [cytosol] + H+ [cytosol] + Phosphate [cytosol] + Generic ferrioxamine-Fe-III [cytosol]

51. Ferroxamine reductase
   FADH2 + 2 Generic ferrioxamine-Fe-III -> 2 H+ + 2 feoxam-un + 2 Fe2+ + FAD  (cytosol)

52. Ferroxamine (minus Fe3) secretion (to periplasm)
   feoxam-un [cytosol] + H+ [periplasm] -> feoxam-un [periplasm] + H+ [cytosol]

53. Ferroxamine (minus Fe3) secretion (to extracellular)
   feoxam-un [periplasm] + H+ [periplasm] -> H+ [cytosol] + feoxam-un [extraorganism]

54. Ferroxamine reductase
   2 Generic ferrioxamine-Fe-III + Reduced FMN -> 2 H+ + FMN C17H19N4O9P + 2 feoxam-un + 2 Fe2+  (cytosol)

55. Ferroxamine reductase
   2 Generic ferrioxamine-Fe-III + Reduced riboflavin -> 2 H+ + 2 feoxam-un + Riboflavin C17H20N4O6 + 2 Fe2+  (cytosol)

56. Hydrogen sulfide oxidation
   Hydrogen sulfide + 2 O2 -> 2 H+ + Sulfate  (cytosol)

57. Mercury (Hg+2) ABC transporter (periplasm)
   ATP C10H12N5O13P3 [cytosol] + H2O [cytosol] + Mercury charged 2 Hg [cytosol] -> ADP C10H12N5O10P2 [cytosol] + H+ [cytosol] + Mercury charged 2 Hg [periplasm] + Phosphate [cytosol]

58. Mercury (Hg+2) transport out via proton antiport (periplasm)
   Mercury charged 2 Hg [cytosol] + H+ [periplasm] -> H+ [cytosol] + Mercury charged 2 Hg [periplasm]

59. Magnesium (Mg+2) transport in/out via proton antiport (periplasm)
   2 H+ [cytosol] + Magnesium [periplasm] <-> 2 H+ [periplasm] + Magnesium [cytosol]

60. Magnesium (+2) transport in via diffusion
   Magnesium [periplasm] -> Magnesium [cytosol]

61. Magnesium (Mg+2) ABC transporter (ubtake, periplasm), EC 3.6.3.2
   ATP C10H12N5O13P3 [cytosol] + H2O [cytosol] + Magnesium [periplasm] -> ADP C10H12N5O10P2 [cytosol] + H+ [cytosol] + Phosphate [cytosol] + Magnesium [cytosol]

62. Molybdate transport via ABC system (periplasm), EC 3.6.3.29
   ATP C10H12N5O13P3 [cytosol] + H2O [cytosol] + Molybdate [periplasm] -> ADP C10H12N5O10P2 [cytosol] + Molybdate [cytosol] + H+ [cytosol] + Phosphate [cytosol]

63. Nitrious oxide transport (diffusion)
   Nitrous oxide [periplasm] <-> Nitrous oxide [cytosol]

64. Ammonia reversible transport (periplasm)
   Ammonium [periplasm] <-> Ammonium [cytosol]

65. NO transport (diffusion)
   Nitric oxide [periplasm] <-> Nitric oxide [cytosol]

66. Phosphate reversible transport via symport (periplasm)
   H+ [periplasm] + Phosphate [periplasm] <-> H+ [cytosol] + Phosphate [cytosol]

67. Phosphate transport via ABC system (uptake, periplasm), EC 3.6.3.27
   ATP C10H12N5O13P3 [cytosol] + H2O [cytosol] + Phosphate [periplasm] -> ADP C10H12N5O10P2 [cytosol] + H+ [cytosol] + 2 Phosphate [cytosol]

68. Selenate reductase
   Menaquinol 8 + Selenate -> Menaquinone 8 + H2O + Selenite  (cytosol)

69. Selenate glutathione reductase
   4 Reduced glutathione + 2 H+ + Selenite -> 3 H2O + Oxidized glutathione + Selenodiglutathione  (cytosol)

70. Selenate glutathione reductase II
   Selenodiglutathione + H+ + NADPH -> Reduced glutathione + NADP+ + Glutathiolselenolate  (cytosol)

71. Selenate glutathione reductase III
   Glutathiolselenolate + NADPH -> Reduced glutathione + NADP+ + Selenide  (cytosol)

72. Arsenate reductase, EC 1.20.4.1
   Arsenate + 2 Reduced glutathione -> H2O + Oxidized glutathione + Arsenite  (cytosol)

73. Selenite transport via proton symport (periplasm)
   H+ [periplasm] + Selenite [periplasm] -> H+ [cytosol] + Selenite [cytosol]

74. SO2 transport via diffusion (periplasm)
   Sulfur dioxide [periplasm] <-> Sulfur dioxide [cytosol]

75. Sulfate transport in via proton symport (periplasm to cytoplasm)
   H+ [periplasm] + Sulfate [periplasm] -> H+ [cytosol] + Sulfate [cytosol]

76. Sulfate transport via ABC system (periplasm), EC 3.6.3.25
   ATP C10H12N5O13P3 [cytosol] + H2O [cytosol] + Sulfate [periplasm] -> ADP C10H12N5O10P2 [cytosol] + H+ [cytosol] + Sulfate [cytosol] + Phosphate [cytosol]

77. Thiosulfate transport via ABC system (periplasm), EC 3.6.3.25
   ATP C10H12N5O13P3 [cytosol] + H2O [cytosol] + Thiosulfate [periplasm] -> ADP C10H12N5O10P2 [cytosol] + H+ [cytosol] + Phosphate [cytosol] + Thiosulfate [cytosol]

78. Tungstate transport via ABC system (periplasm), EC 3.6.3.55
   ATP C10H12N5O13P3 [cytosol] + H2O [cytosol] + Tungstate [periplasm] -> ADP C10H12N5O10P2 [cytosol] + H+ [cytosol] + Tungstate [cytosol] + Phosphate [cytosol]

79. Cadmium (Cd+2) transport out via proton antiport (periplasm)
   Cadmium [cytosol] + H+ [periplasm] -> Cadmium [periplasm] + H+ [cytosol]

80. Cadmium (+2) transport in via permease (no H+)
   Cadmium [periplasm] -> Cadmium [cytosol]

81. Cobalt (Co+2) ABC transporter (periplasm)
   ATP C10H12N5O13P3 [cytosol] + Co2+ [cytosol] + H2O [cytosol] -> ADP C10H12N5O10P2 [cytosol] + Co2+ [periplasm] + H+ [cytosol] + Phosphate [cytosol]

82. Cobalt transport in via permease (no H+)
   Co2+ [periplasm] -> Co2+ [cytosol]

83. Cobalt (Co+2) transport out via proton antiport (periplasm)
   Co2+ [cytosol] + H+ [periplasm] -> Co2+ [periplasm] + H+ [cytosol]

84. Potassium transport in via proton symport (periplasm)
   H+ [periplasm] + Potassium [periplasm] -> H+ [cytosol] + Potassium [cytosol]

85. Potassium transport out via proton antiport (periplasm)
   Potassium [cytosol] + H+ [periplasm] -> H+ [cytosol] + Potassium [periplasm]

86. Manganese (Mn+2) transport out via proton antiport (periplasm)
   Manganese [cytosol] + H+ [periplasm] -> H+ [cytosol] + Manganese [periplasm]

87. Manganese transport in via permease (no H+)
   Manganese [periplasm] -> Manganese [cytosol]

88. Nickle (Ni+2) ABC transporter (periplasm), EC 3.6.3.24
   ATP C10H12N5O13P3 [cytosol] + H2O [cytosol] + Nickel [cytosol] -> ADP C10H12N5O10P2 [cytosol] + H+ [cytosol] + Phosphate [cytosol] + Nickel [periplasm]

89. Nickel (+2) transport in via permease (no H+)
   Nickel [periplasm] -> Nickel [cytosol]

90. Nickle (Ni+2) transport out via proton antiport (periplasm)
   Nickel [cytosol] + H+ [periplasm] -> H+ [cytosol] + Nickel [periplasm]

91. Nickel transport via ABC system (uptake, periplasm), EC 3.6.3.24
   ATP C10H12N5O13P3 [cytosol] + H2O [cytosol] + Nickel [periplasm] -> ADP C10H12N5O10P2 [cytosol] + H+ [cytosol] + Phosphate [cytosol] + Nickel [cytosol]

92. Nitrite transport in via proton symport, reversible (periplasm)
   H+ [periplasm] + Nitrite [periplasm] <-> Nitrite [cytosol] + H+ [cytosol]

93. Nitrate transport in via nitrite antiport (periplasm)
   Nitrite [cytosol] + Nitrate [periplasm] -> Nitrate [cytosol] + Nitrite [periplasm]

94. Zinc (Zn+2) ABC transporter, efflux (periplasm), EC 3.6.3.5
   ATP C10H12N5O13P3 [cytosol] + H2O [cytosol] + Zinc [cytosol] -> ADP C10H12N5O10P2 [cytosol] + H+ [cytosol] + Phosphate [cytosol] + Zinc [periplasm]

95. Zinc transport in via permease (no H+)
   Zinc [periplasm] -> Zinc [cytosol]

96. Zinc (Zn+2) transport out via proton antiport (periplasm)
   Zinc [cytosol] + H+ [periplasm] -> H+ [cytosol] + Zinc [periplasm]

97. Zinc (Zn+2) transport via ABC system (periplasm), EC 3.6.3.5
   ATP C10H12N5O13P3 [cytosol] + H2O [cytosol] + Zinc [periplasm] -> Zinc [cytosol] + ADP C10H12N5O10P2 [cytosol] + H+ [cytosol] + Phosphate [cytosol]

Subsystem: Inorganic Ion Transport and Metabolism